Fructose and mannose metabolism in Apilactobacillus kunkeei
Subsystem of Lactobacillus kunkeei strain LAdo (Tjmoutinho/Lactobacillus), a genome-scale metabolic model of Apilactobacillus kunkeei. It holds 3 reactions and 3 genes.
The model file names no subsystems; reactions are grouped by the subsystem or pathway that their identifiers have in BiGG, VMH, KEGG or MetaCyc, so a group may be only a fragment of its pathway.

1. D-Glucitol:NAD+ 2-oxidoreductase (rxn00634_c), EC 1.1.1.124, 1.1.1.138, 1.1.1.14
   NAD + Sorbitol <=> NADH + H+ + D-Fructose  (cytosol)
   Genes: 148814_._14_._peg_._1248

2. ATP:D-fructose 1-phosphotransferase (rxn00627_c), EC 2.7.1.3
   ATP + D-Fructose <=> ADP + H+ + D-fructose-1-phosphate  (cytosol)
   Genes: 148814_._14_._peg_._982

3. L-Rhamnulose-1-phosphate lactaldehyde-lyase (rxn01621_c), EC 4.1.2.19
   L-Rhamnulose 1-phosphate <=> Glycerone-phosphate + L-Lactaldehyde  (cytosol)
   Genes: 148814_._14_._peg_._148